One subsystem of BC05_46 (blhansen/GEM_method_review), a genome-scale metabolic model of an organism or community that the file does not name: 8 reactions and 13 genes.
The model file names no subsystems; reactions are grouped by the subsystem or pathway that their identifiers have in BiGG, VMH, KEGG or MetaCyc, so a group may be only a fragment of its pathway.

1. acetyl-CoA C-acetyltransferase, mitochondrial, EC 2.3.1.16, 2.3.1.9
   2-methylacetoacetyl-CoA(4-) + coenzyme A(4-) <-> acetyl-CoA(4-) + propionyl-CoA(4-)  (mitochondrion)
   Genes: HGNC:4803 or HGNC:83 or HGNC:93

2. 3-hydroxyacyl-CoA dehydratase (3-hydroxyisobutyryl-CoA) (mitochondria), EC 4.2.1.17
   methacrylyl-CoA + H2O <-> 3-hydroxy-2-methylpropanoyl-CoA  (mitochondrion)
   Genes: HGNC:3151 or (HGNC:4801 and HGNC:4803)

3. 3-oxoacid CoA-transferase, EC 2.8.3.5
   acetoacetate + succinyl-CoA(5-) -> acetoacetyl-CoA(4-) + succinate(2-)  (mitochondrion)
   Genes: HGNC:18606 or HGNC:8527

4. 2-oxoisovalerate dehydrogenase (acylating; 4-methyl-2-oxopentaoate), mitochondrial, EC 1.2.1, 1.2.1.25
   4-methyl-2-oxopentanoate + coenzyme A(4-) + NAD(1-) -> CO2 + isovaleryl-CoA(4-) + NADH(2-)  (mitochondrion)
   Genes: (HGNC:2698 and HGNC:HGNC:987 and HGNC:986 and HGNC:HGNC:2898) or (HGNC:2698 and HGNC:HGNC:2898 and HGNC:HGNC:987 and HGNC:986)

5. 2-oxoisovalerate dehydrogenase (acylating; 3-methyl-2-oxopentanoate), mitochondrial, EC 1.2.1, 1.2.1.25
   3-methyl-2-oxovalerate + coenzyme A(4-) + NAD(1-) -> 2-methylbutanoyl-CoA(4-) + CO2 + NADH(2-)  (mitochondrion)
   Genes: (HGNC:2698 and HGNC:HGNC:987 and HGNC:986 and HGNC:HGNC:2898) or (HGNC:2698 and HGNC:HGNC:2898 and HGNC:HGNC:987 and HGNC:986)

6. acyl-CoA dehydrogenase (2-methylbutanoyl-CoA), mitochondrial, EC 1.3.99.3
   2-methylbutanoyl-CoA(4-) + FAD -> 2-methylcrotonoyl-CoA(4-) + FADH2(2-)  (mitochondrion)
   Genes: HGNC:89 or HGNC:91

7. 2-Methylprop-2-enoyl-CoA (2-Methylbut-2-enoyl-CoA), mitochondrial, EC 4.2.1.17
   2-methylcrotonoyl-CoA(4-) + H2O <-> (2S,3S)-3-hydroxy-2-methylbutanoyl-CoA(4-)  (mitochondrion)
   Genes: HGNC:3151 or (HGNC:4801 and HGNC:4803)

8. (S)-2-methylbutanoyl-CoA:acceptor 2,3-oxidoreductase Valine, leucine and isoleucine degradation EC:1.3.99.12
   2-methylbutanoyl-CoA(4-) + coenzyme Q10 -> 2-methylcrotonoyl-CoA(4-) + ubiquinol-10  (mitochondrion)
   Genes: HGNC:91

Genes: HGNC:4803, HGNC:83, HGNC:93, HGNC:89, HGNC:91, HGNC:3151, HGNC:4801, HGNC:18606, HGNC:8527, HGNC:2698, HGNC:HGNC:987, HGNC:986, HGNC:HGNC:2898

Subsystem: Valine, leucine, and isoleucine metabolism